Pathway: Non-homologous end-joining - Burkholderia multivorans ATCC BAA-247
KEGG pathway bmul03450
Organism: Burkholderia multivorans ATCC BAA-247 (Prokaryotes > Bacteria > Betaproteobacteria > Burkholderia)
Projected from a reference pathway through KEGG orthologs, so not all of it need apply to this organism.
Class: Genetic Information Processing > Replication and repair

Genes
* NP80_5543: Ku protein [K10979]
* ligD (NP80_5544): DNA ligase D [K01971; EC 6.5.1.1]
